One subsystem of 376_genome (pavan-kumar-s/community_modelling), a genome-scale metabolic model of an organism or community that the file does not name: 8 reactions and 3 genes.

reaction | equation | compartment | EC | gene rule | PMID
L-Asparagine amidohydrolase | H2O + L-Asparagine => NH3 + L-Aspartate | cytosol | 3.5.1.38, 3.5.1.1 | NODE_8_234052_233153 | -
L-Aspartate:2-oxoglutarate aminotransferase | 2-Oxoglutarate + L-Aspartate <=> L-Glutamate + Oxaloacetate | cytosol | 2.6.1.1 | NODE_1_1491971_1493128 | -
L-Phenylalanine:2-oxoglutarate aminotransferase | 2-Oxoglutarate + L-Phenylalanine <=> L-Glutamate + Phenylpyruvate | cytosol | 2.6.1.1, 2.6.1.57, 2.6.1.27 | NODE_1_1491971_1493128 or NODE_10_140831_141982 | -
L-Tyrosine:2-oxoglutarate aminotransferase | 2-Oxoglutarate + L-Tyrosine <=> L-Glutamate + p-hydroxyphenylpyruvate | cytosol | 2.6.1.1 | NODE_1_1491971_1493128 or NODE_10_140831_141982 | -
L-Cysteine:2-oxoglutarate aminotransferase | 2-Oxoglutarate + L-Cysteine <=> L-Glutamate + Mercaptopyruvate | cytosol | 2.6.1.1 | NODE_1_1491971_1493128 | -
L-Cysteate:2-oxoglutarate aminotransferase | 2-Oxoglutarate + L-Cysteate <=> L-Glutamate + 3-Sulfopyruvate | cytosol | 2.6.1.1 | NODE_1_1491971_1493128 | -
3-Sulfino-L-alanine:2-oxoglutarate aminotransferase | 2-Oxoglutarate + 3-Sulfinoalanine <=> L-Glutamate + 3-Sulfinopyruvate | cytosol | 2.6.1.1 | NODE_1_1491971_1493128 | -
L-erythro-4-Hydroxyglutamate:2-oxoglutarate aminotransferase | 2-Oxoglutarate + (2S,4R)-2-amino-4-hydroxypentanedioate <=> L-Glutamate + (2R)-2-hydroxy-4-oxopentanedioate | cytosol | 2.6.1.1 | NODE_1_1491971_1493128 | -

Genes: NODE_1_1491971_1493128, NODE_8_234052_233153, NODE_10_140831_141982

Subsystem: L-asparagine degradation III (mammalian)